Lactobacillus plantarum strain E2C2 (Tjmoutinho/Lactobacillus): Glutathione metabolism
Organism: Lactiplantibacillus plantarum
5 reactions and 5 genes.
The model file names no subsystems; reactions are grouped by the subsystem or pathway that their identifiers have in BiGG, VMH, KEGG or MetaCyc, so a group may be only a fragment of its pathway.

- H2O + Cys-Gly ⇌ Glycine + L-Cysteine in the cytosol. L-cysteinylglycine dipeptidase (EC 3.4.11.1, 3.4.11.2, 3.4.11.23), encoded by 1590_._193_._peg_._354 or 1590_._193_._peg_._2382.
- ATP + Glycine + gamma-Glutamylcysteine → ADP + Phosphate + GSH + H+ in the cytosol. gamma-L-Glutamyl-L-cysteine:glycine ligase (ADP-forming) (EC 6.3.2.3), encoded by 1590_._193_._peg_._624.
- H2O2 + 2 GSH → 2 H2O + Oxidized glutathione in the cytosol. Glutathione:hydrogen-peroxide oxidoreductase (EC 1.11.1.9), encoded by 1590_._193_._peg_._316 or 1590_._193_._peg_._316.
- 2 GSH + H2S2O3 ⇌ H+ + Sulfite + Oxidized glutathione + H2S in the cytosol. Thiosulfate:thiol sulfurtransferase (EC 2.8.1.3), encoded by 1590_._193_._peg_._3654.
- ATP + L-Glutamate + L-Cysteine → ADP + Phosphate + H+ + gamma-Glutamylcysteine in the cytosol. L-Glutamate:L-cysteine gamma-ligase (ADP-forming) (EC 6.3.2.2), encoded by 1590_._193_._peg_._624.